Lactobacillus reuteri strain KLR2003 (Tjmoutinho/Lactobacillus): Folate biosynthesis
Organism: Limosilactobacillus reuteri
10 reactions and 6 genes.
The model file names no subsystems; reactions are grouped by the subsystem or pathway that their identifiers have in BiGG, VMH, KEGG or MetaCyc, so a group may be only a fragment of its pathway.

reaction | equation | compartment | EC | gene rule | PMID
rxn02504_c: 2-amino-4-hydroxy-6-(D-erythro-1,2,3-trihydroxypropyl)-7,8-dihydropteridine glycolaldehyde-lyase | Dihydroneopterin <=> Glycolaldehyde + 6-hydroxymethyl dihydropterin | cytosol | 4.1.2.25 | 1598_._297_._peg_._541 | -
rxn02503_c: ATP:2-amino-4-hydroxy-6-hydroxymethyl-7,8-dihydropteridine 6'-pyrophosphotransferase | ATP + 6-hydroxymethyl dihydropterin <=> AMP + H+ + 2-Amino-4-hydroxy-6-hydroxymethyl-7-8-dihydropteridinediphosphate | cytosol | 2.7.6.3 | 1598_._297_._peg_._540 | -
rxn02201_c: 2-amino-4-hydroxy-6-hydroxymethyl-7,8-dihydropteridine-diphosphate:4-aminobenzoate 2-amino-4-hydroxydihydropteridine-6-methenyltransferase | ABEE + 2-Amino-4-hydroxy-6-hydroxymethyl-7-8-dihydropteridinediphosphate => PPi + H+ + Dihydropteroate | cytosol | 2.5.1.15 | 1598_._297_._peg_._536 | -
rxn02200_c: 2-amino-4-hydroxy-6-hydroxymethyl-7,8-dihydropteridine:4-aminobenzoate 2-amino-4-hydroxydihydropteridine-6-methenyltransferase | ABEE + 6-hydroxymethyl dihydropterin <=> H2O + Dihydropteroate | cytosol | 2.5.1.15 | 1598_._297_._peg_._536 | -
rxn01603_c: 7,8-dihydropteroate:L-glutamate ligase (ADP-forming) | ATP + L-Glutamate + Dihydropteroate => ADP + Phosphate + H+ + Dihydrofolate | cytosol | 6.3.2.12, 6.3.2.17 | (1598_._297_._peg_._1247 or 1598_._297_._peg_._538) and (1598_._297_._peg_._1247 or 1598_._297_._peg_._538) | -
rxn00302_c: GTP 8,9-hydrolase | H2O + GTP => Formamidopyrimidine nucleoside triphosphate | cytosol | 3.5.4.16 | 1598_._297_._peg_._539 | -
rxn03419_c: formamidopyrimidine nucleoside triphosphate amidohydrolase | H2O + Formamidopyrimidine nucleoside triphosphate <=> Formate + H+ + 2,5-Diaminopyrimidine nucleoside triphosphate | cytosol | 3.5.4.16 | 1598_._297_._peg_._539 | -
rxn03421_c: 2,5-Diaminopyrimidine nucleoside triphosphate mutase | 2,5-Diaminopyrimidine nucleoside triphosphate <=> 2,5-Diamino-6-(5'-triphosphoryl-3',4'-trihydroxy-2'-oxopentyl)- amino-4-oxopyrimidine | cytosol | 3.5.4.16 | 1598_._297_._peg_._539 | -
rxn03174_c: 2-Amino-4-hydroxy-6-(erythro-1,2,3-trihydroxypropyl) dihydropteridine triphosphate hydrolase | 2,5-Diamino-6-(5'-triphosphoryl-3',4'-trihydroxy-2'-oxopentyl)- amino-4-oxopyrimidine => H2O + 7,8-Dihydroneopterin 3'-triphosphate | cytosol | 3.5.4.16 | 1598_._297_._peg_._539 | -
rxn00689_c: Tetrahydrofolate:L-glutamate gamma-ligase (ADP-forming) | ATP + L-Glutamate + Tetrahydrofolate => ADP + Phosphate + H+ + THF-L-glutamate | cytosol | 6.3.2.17 | (1598_._297_._peg_._1247 or 1598_._297_._peg_._538) and (1598_._297_._peg_._1247 or 1598_._297_._peg_._538) | -

Genes: 1598_._297_._peg_._536, 1598_._297_._peg_._541, 1598_._297_._peg_._539, 1598_._297_._peg_._540, 1598_._297_._peg_._1247, 1598_._297_._peg_._538